Exchange and demand reactions in Helicobacter pylori BM012A
Subsystem of 1407462.3 (emmamglass/PATHGENN), a genome-scale metabolic model of Helicobacter pylori BM012A. It holds 54 reactions.

Boundary reactions, extracellular, both ways: K+; L-Phenylalanine; N2; Citrate; Thiamin; Tetrathionate; Cl-; Nitrate; Fe2+; Mn2+; Phosphate; L-Histidine; Guanosine; L-Asparagine; L-Threonine; Oxaloacetate; L-Methionine; BIOT; Folate; Adenosine; Citrulline; 2-Oxoglutarate; L-Alanine; L-Proline; PAN; Ca2+; Riboflavin; Na+; Nicotinamide; L-Cysteine; Mg; L-Valine; L-Tryptophan; L-Tyrosine; D-Fructose; Oxalate; L-Leucine; Deoxycytidine; Pyridoxol; Co2+; H+; Nitrite; H2O; methymenaquinol 7; L-Arginine; L-Aspartate; L-Glutamine; L-Glutamate; Glycine; L-Isoleucine; L-Lysine; L-Serine; D-Glucose.

Boundary reactions, cytosol, leaves the system: Biomass.